Lactobacillus plantarum strain RI-515 (Tjmoutinho/Lactobacillus): Riboflavin metabolism
Organism: Lactiplantibacillus plantarum
6 reactions and 5 genes.
The model file names no subsystems; reactions are grouped by the subsystem or pathway that their identifiers have in BiGG, VMH, KEGG or MetaCyc, so a group may be only a fragment of its pathway.

1. D-ribulose 5-phosphate formate-lyase (L-3,4-dihydroxybutan-2-one 4-phosphate-forming) (rxn05040_c), EC 4.1.99.12
   D-Ribulose5-phosphate → Formate + H+ + 3-4-dihydroxy-2-butanone4-phosphate  (cytosol)
   Genes: 1590_._376_._peg_._244 and 1590_._376_._peg_._244

2. 5-amino-6-(D-ribitylamino)uracil butanedionetransferase (rxn03080_c), EC 2.5.1.78
   4--1-D-Ribitylamino-5-aminouracil + 3-4-dihydroxy-2-butanone4-phosphate ⇌ 2 H2O + Phosphate + H+ + 6-7-Dimethyl-8--1-D-ribityllumazine  (cytosol)
   Genes: 1590_._376_._peg_._245

3. 6,7-Dimethyl-8-(1-D-ribityl)lumazine:6,7-dimethyl-8-(1-D-ribityl)lumazine 2,3-butanediyltransferase (rxn00048_c), EC 2.5.1.9
   H+ + 2 6-7-Dimethyl-8--1-D-ribityllumazine → Riboflavin + 4--1-D-Ribitylamino-5-aminouracil  (cytosol)
   Genes: 1590_._376_._peg_._243

4. ATP:riboflavin 5'-phosphotransferase (rxn00392_c), EC 2.7.1.26
   ATP + Riboflavin ⇌ ADP + FMN + H+  (cytosol)
   Genes: (1590_._376_._peg_._1263 or 1590_._376_._peg_._2379) and (1590_._376_._peg_._1263 or 1590_._376_._peg_._2379)

5. ATP:FMN adenylyltransferase (rxn00122_c), EC 2.7.7.2
   ATP + FMN → PPi + FAD  (cytosol)
   Genes: (1590_._376_._peg_._1263 or 1590_._376_._peg_._2379) and (1590_._376_._peg_._1263 or 1590_._376_._peg_._2379)

6. GTP 7,8-8,9-dihydrolase (diphosphate-forming) (rxn00300_c), EC 3.5.4.25
   3 H2O + GTP → PPi + Formate + 3 H+ + 2,5-Diamino-6-(5'-phosphoribosylamino)-4-pyrimidineone  (cytosol)
   Genes: 1590_._376_._peg_._244